The Consensus Genome-Scale Metabolic Model of Yeast (hongzhonglu/digital_cell_course): Tyrosine metabolism
Organism: Saccharomyces cerevisiae S288C
10 reactions and 7 genes.

1. aldehyde dehydrogenase (tryptophol, NAD), EC 1.1.1.-, 1.1.1.1, 1.1.1.284
   H+ + indol-3-ylacetaldehyde + NADH -> NAD + tryptophol  (cytoplasm)
   Genes: ADH5 [YBR145W] or SFA1 [YDL168W] or ADH1 [YOL086C]
   Evidence: PMID 12702265
   KEGG R02679; MetaNetX MNXR95724

2. aldehyde dehydrogenase (tryptophol, NAD), EC 1.1.1.1
   H+ + indol-3-ylacetaldehyde + NADH -> NAD + tryptophol  (mitochondrion)
   Genes: ADH4 [YGL256W] or ADH3 [YMR083W]
   Evidence: PMID 12499363
   KEGG R02679; MetaNetX MNXR95724

3. formaldehyde dehydrogenase, EC 1.1.1.-, 1.1.1.1, 1.1.1.284
   formaldehyde + glutathione + NAD -> H+ + NADH + S-formylglutathione  (cytoplasm)
   Genes: SFA1 [YDL168W]
   MetaNetX MNXR99236

4. tyrosine transaminase, EC 2.6.1.39, 2.6.1.57
   3-(4-hydroxyphenyl)pyruvate + L-glutamate <-> 2-oxoglutarate + L-tyrosine  (cytoplasm)
   Genes: ARO8 [YGL202W]
   Evidence: PMID 9491082, 9491083
   KEGG R00734; MetaNetX MNXR105000

5. tyrosine transaminase, EC 2.6.1.1
   3-(4-hydroxyphenyl)pyruvate + L-glutamate -> 2-oxoglutarate + L-tyrosine  (peroxisome)
   Genes: AAT2 [YLR027C]
   KEGG R00734; MetaNetX MNXR105000

6. acid phosphatase / phosphotransferase
   H2O + O(4)-phospho-L-tyrosine -> L-tyrosine + phosphate  (cytoplasm)
   MetaNetX MNXR104998
   Note: added after the Biolog update (PR #149); rhea:30863;O(4)-phospho-L-tyrosine_P Source

7. 4-Hydroxyphenylpyruvate:oxygen oxidoreductase (hydroxylating,decarboxylating), EC 1.13.11.27
   3-(4-hydroxyphenyl)pyruvate + oxygen -> CO2 + homogentisate  (cytoplasm)
   KEGG R02521; MetaNetX MNXR94843
   Note: added after the Biolog update (PR #149); rhea:16189;L-tyrosine_N Source

8. Homogentisate:oxygen 1,2-oxidoreductase (decyclizing), EC 1.13.11.5
   oxygen + homogentisate -> H+ + 4-maleylacetoacetate  (cytoplasm)
   KEGG R02519; MetaNetX MNXR100628
   Note: added after the Biolog update (PR #149); rhea:15449;L-tyrosine_N Source

9. 4-Maleylacetoacetate cis-trans-isomerase, EC 5.2.1.2
   4-maleylacetoacetate -> 4-fumarylacetoacetate  (cytoplasm)
   KEGG R03181; MetaNetX MNXR101325
   Note: added after the Biolog update (PR #149); rhea:14817;L-tyrosine_N Source

10. 4-fumarylacetoacetate fumarylhydrolase, EC 3.7.1.2
   H2O + 4-fumarylacetoacetate -> fumarate + H+ + acetoacetate  (cytoplasm)
   KEGG R01364; MetaNetX MNXR99706
   Note: added after the Biolog update (PR #149); rhea:10244;L-tyrosine_N Source

Genes: ADH5, SFA1, ADH1, ADH4, ADH3, ARO8, AAT2